Organism: Homo sapiens

Pathways:
De Novo Triacylglycerol Biosynthesis TG(15:0/18:2(9Z,12Z)/20:1(11Z)) (SMP17313); De Novo Triacylglycerol Biosynthesis TG(15:0/18:2(9Z,12Z)/20:2(11Z,14Z)) (SMP32635); De Novo Triacylglycerol Biosynthesis TG(15:0/18:2(9Z,12Z)/20:3(5Z,8Z,11Z)) (SMP17314); De Novo Triacylglycerol Biosynthesis TG(15:0/18:2(9Z,12Z)/20:3(8Z,11Z,14Z)) (SMP32636); De Novo Triacylglycerol Biosynthesis TG(15:0/18:2(9Z,12Z)/20:4(5Z,8Z,11Z,14Z)) (SMP17318); De Novo Triacylglycerol Biosynthesis TG(15:0/18:2(9Z,12Z)/20:4(8Z,11Z,14Z,17Z)) (SMP17324); De Novo Triacylglycerol Biosynthesis TG(15:0/18:2(9Z,12Z)/20:5(5Z,8Z,11Z,14Z,17Z)) (SMP17325); De Novo Triacylglycerol Biosynthesis TG(15:0/18:2(9Z,12Z)/22:0) (SMP17307); De Novo Triacylglycerol Biosynthesis TG(15:0/18:2(9Z,12Z)/22:1(13Z)) (SMP17315); De Novo Triacylglycerol Biosynthesis TG(15:0/18:2(9Z,12Z)/22:2(13Z,16Z)) (SMP17319); De Novo Triacylglycerol Biosynthesis TG(15:0/18:2(9Z,12Z)/22:4(7Z,10Z,13Z,16Z)) (SMP17320); De Novo Triacylglycerol Biosynthesis TG(15:0/18:2(9Z,12Z)/22:5(4Z,7Z,10Z,13Z,16Z)) (SMP17321); De Novo Triacylglycerol Biosynthesis TG(15:0/18:2(9Z,12Z)/22:5(7Z,10Z,13Z,16Z,19Z)) (SMP17326); De Novo Triacylglycerol Biosynthesis TG(15:0/18:2(9Z,12Z)/22:6(4Z,7Z,10Z,13Z,16Z,19Z)) (SMP17327); De Novo Triacylglycerol Biosynthesis TG(15:0/18:2(9Z,12Z)/24:0) (SMP17308); De Novo Triacylglycerol Biosynthesis TG(15:0/18:2(9Z,12Z)/24:1(15Z)) (SMP17316); De Novo Triacylglycerol Biosynthesis TG(15:0/18:3(6Z,9Z,12Z)/14:1(9Z)) (SMP17334); De Novo Triacylglycerol Biosynthesis TG(15:0/18:3(6Z,9Z,12Z)/15:0) (SMP17328); De Novo Triacylglycerol Biosynthesis TG(15:0/18:3(6Z,9Z,12Z)/16:0) (SMP17329); De Novo Triacylglycerol Biosynthesis TG(15:0/18:3(6Z,9Z,12Z)/16:1(9Z)) (SMP17335); De Novo Triacylglycerol Biosynthesis TG(15:0/18:3(6Z,9Z,12Z)/18:0) (SMP17330); De Novo Triacylglycerol Biosynthesis TG(15:0/18:3(6Z,9Z,12Z)/18:1(11Z)) (SMP17336); De Novo Triacylglycerol Biosynthesis TG(15:0/18:3(6Z,9Z,12Z)/18:1(9Z)) (SMP17337); De Novo Triacylglycerol Biosynthesis TG(15:0/18:3(6Z,9Z,12Z)/18:2(9Z,12Z)) (SMP17342); De Novo Triacylglycerol Biosynthesis TG(15:0/18:3(6Z,9Z,12Z)/18:3(6Z,9Z,12Z)) (SMP17343); De Novo Triacylglycerol Biosynthesis TG(15:0/18:3(6Z,9Z,12Z)/18:3(9Z,12Z,15Z)) (SMP17348); De Novo Triacylglycerol Biosynthesis TG(15:0/18:3(6Z,9Z,12Z)/18:4(6Z,9Z,12Z,15Z)) (SMP17349); De Novo Triacylglycerol Biosynthesis TG(15:0/18:3(6Z,9Z,12Z)/20:0) (SMP17331); De Novo Triacylglycerol Biosynthesis TG(15:0/18:3(6Z,9Z,12Z)/20:1(11Z)) (SMP17338); De Novo Triacylglycerol Biosynthesis TG(15:0/18:3(6Z,9Z,12Z)/20:2(11Z,14Z)) (SMP32637); De Novo Triacylglycerol Biosynthesis TG(15:0/18:3(6Z,9Z,12Z)/20:3(5Z,8Z,11Z)) (SMP17339); De Novo Triacylglycerol Biosynthesis TG(15:0/18:3(6Z,9Z,12Z)/20:3(8Z,11Z,14Z)) (SMP32638); De Novo Triacylglycerol Biosynthesis TG(15:0/18:3(6Z,9Z,12Z)/20:4(5Z,8Z,11Z,14Z)) (SMP17344); De Novo Triacylglycerol Biosynthesis TG(15:0/18:3(6Z,9Z,12Z)/20:4(8Z,11Z,14Z,17Z)) (SMP17350); De Novo Triacylglycerol Biosynthesis TG(15:0/18:3(6Z,9Z,12Z)/20:5(5Z,8Z,11Z,14Z,17Z)) (SMP17351); De Novo Triacylglycerol Biosynthesis TG(15:0/18:3(6Z,9Z,12Z)/22:0) (SMP17332); De Novo Triacylglycerol Biosynthesis TG(15:0/18:3(6Z,9Z,12Z)/22:1(13Z)) (SMP17340); De Novo Triacylglycerol Biosynthesis TG(15:0/18:3(6Z,9Z,12Z)/22:2(13Z,16Z)) (SMP17345); De Novo Triacylglycerol Biosynthesis TG(15:0/18:3(6Z,9Z,12Z)/22:4(7Z,10Z,13Z,16Z)) (SMP17346); De Novo Triacylglycerol Biosynthesis TG(15:0/18:3(6Z,9Z,12Z)/22:5(4Z,7Z,10Z,13Z,16Z)) (SMP17347); De Novo Triacylglycerol Biosynthesis TG(15:0/18:3(6Z,9Z,12Z)/22:5(7Z,10Z,13Z,16Z,19Z)) (SMP17352); De Novo Triacylglycerol Biosynthesis TG(15:0/18:3(6Z,9Z,12Z)/22:6(4Z,7Z,10Z,13Z,16Z,19Z)) (SMP17353); De Novo Triacylglycerol Biosynthesis TG(15:0/18:3(6Z,9Z,12Z)/24:0) (SMP17333); De Novo Triacylglycerol Biosynthesis TG(15:0/18:3(6Z,9Z,12Z)/24:1(15Z)) (SMP17341); De Novo Triacylglycerol Biosynthesis TG(15:0/18:3(9Z,12Z,15Z)/14:1(9Z)) (SMP17464); De Novo Triacylglycerol Biosynthesis TG(15:0/18:3(9Z,12Z,15Z)/15:0) (SMP17458); De Novo Triacylglycerol Biosynthesis TG(15:0/18:3(9Z,12Z,15Z)/16:0) (SMP17459); De Novo Triacylglycerol Biosynthesis TG(15:0/18:3(9Z,12Z,15Z)/16:1(9Z)) (SMP17465); De Novo Triacylglycerol Biosynthesis TG(15:0/18:3(9Z,12Z,15Z)/18:0) (SMP17460); De Novo Triacylglycerol Biosynthesis TG(15:0/18:3(9Z,12Z,15Z)/18:1(11Z)) (SMP17466); De Novo Triacylglycerol Biosynthesis TG(15:0/18:3(9Z,12Z,15Z)/18:1(9Z)) (SMP17467); De Novo Triacylglycerol Biosynthesis TG(15:0/18:3(9Z,12Z,15Z)/18:2(9Z,12Z)) (SMP17472); De Novo Triacylglycerol Biosynthesis TG(15:0/18:3(9Z,12Z,15Z)/18:3(6Z,9Z,12Z)) (SMP17473); De Novo Triacylglycerol Biosynthesis TG(15:0/18:3(9Z,12Z,15Z)/18:3(9Z,12Z,15Z)) (SMP17478); De Novo Triacylglycerol Biosynthesis TG(15:0/18:3(9Z,12Z,15Z)/18:4(6Z,9Z,12Z,15Z)) (SMP17479); De Novo Triacylglycerol Biosynthesis TG(15:0/18:3(9Z,12Z,15Z)/20:0) (SMP17461); De Novo Triacylglycerol Biosynthesis TG(15:0/18:3(9Z,12Z,15Z)/20:1(11Z)) (SMP17468); De Novo Triacylglycerol Biosynthesis TG(15:0/18:3(9Z,12Z,15Z)/20:2(11Z,14Z)) (SMP32639); De Novo Triacylglycerol Biosynthesis TG(15:0/18:3(9Z,12Z,15Z)/20:3(5Z,8Z,11Z)) (SMP17469); De Novo Triacylglycerol Biosynthesis TG(15:0/18:3(9Z,12Z,15Z)/20:3(8Z,11Z,14Z)) (SMP32640); De Novo Triacylglycerol Biosynthesis TG(15:0/18:3(9Z,12Z,15Z)/20:4(5Z,8Z,11Z,14Z)) (SMP17474); De Novo Triacylglycerol Biosynthesis TG(15:0/18:3(9Z,12Z,15Z)/20:4(8Z,11Z,14Z,17Z)) (SMP17480); De Novo Triacylglycerol Biosynthesis TG(15:0/18:3(9Z,12Z,15Z)/20:5(5Z,8Z,11Z,14Z,17Z)) (SMP17481); De Novo Triacylglycerol Biosynthesis TG(15:0/18:3(9Z,12Z,15Z)/22:0) (SMP17462); De Novo Triacylglycerol Biosynthesis TG(15:0/18:3(9Z,12Z,15Z)/22:1(13Z)) (SMP17470); De Novo Triacylglycerol Biosynthesis TG(15:0/18:3(9Z,12Z,15Z)/22:2(13Z,16Z)) (SMP17475); De Novo Triacylglycerol Biosynthesis TG(15:0/18:3(9Z,12Z,15Z)/22:4(7Z,10Z,13Z,16Z)) (SMP17476); De Novo Triacylglycerol Biosynthesis TG(15:0/18:3(9Z,12Z,15Z)/22:5(4Z,7Z,10Z,13Z,16Z)) (SMP17477); De Novo Triacylglycerol Biosynthesis TG(15:0/18:3(9Z,12Z,15Z)/22:5(7Z,10Z,13Z,16Z,19Z)) (SMP17482); De Novo Triacylglycerol Biosynthesis TG(15:0/18:3(9Z,12Z,15Z)/22:6(4Z,7Z,10Z,13Z,16Z,19Z)) (SMP17483); De Novo Triacylglycerol Biosynthesis TG(15:0/18:3(9Z,12Z,15Z)/24:0) (SMP17463); De Novo Triacylglycerol Biosynthesis TG(15:0/18:3(9Z,12Z,15Z)/24:1(15Z)) (SMP17471); De Novo Triacylglycerol Biosynthesis TG(15:0/18:4(6Z,9Z,12Z,15Z)/14:1(9Z)) (SMP17490); De Novo Triacylglycerol Biosynthesis TG(15:0/18:4(6Z,9Z,12Z,15Z)/15:0) (SMP17484); De Novo Triacylglycerol Biosynthesis TG(15:0/18:4(6Z,9Z,12Z,15Z)/16:0) (SMP17485); De Novo Triacylglycerol Biosynthesis TG(15:0/18:4(6Z,9Z,12Z,15Z)/16:1(9Z)) (SMP17491); De Novo Triacylglycerol Biosynthesis TG(15:0/18:4(6Z,9Z,12Z,15Z)/18:0) (SMP17486); De Novo Triacylglycerol Biosynthesis TG(15:0/18:4(6Z,9Z,12Z,15Z)/18:1(11Z)) (SMP17492); De Novo Triacylglycerol Biosynthesis TG(15:0/18:4(6Z,9Z,12Z,15Z)/18:1(9Z)) (SMP17493); De Novo Triacylglycerol Biosynthesis TG(15:0/18:4(6Z,9Z,12Z,15Z)/18:2(9Z,12Z)) (SMP17498); De Novo Triacylglycerol Biosynthesis TG(15:0/18:4(6Z,9Z,12Z,15Z)/18:3(6Z,9Z,12Z)) (SMP17499); De Novo Triacylglycerol Biosynthesis TG(15:0/18:4(6Z,9Z,12Z,15Z)/18:3(9Z,12Z,15Z)) (SMP17504); De Novo Triacylglycerol Biosynthesis TG(15:0/18:4(6Z,9Z,12Z,15Z)/18:4(6Z,9Z,12Z,15Z)) (SMP17505); De Novo Triacylglycerol Biosynthesis TG(15:0/18:4(6Z,9Z,12Z,15Z)/20:0) (SMP17487); De Novo Triacylglycerol Biosynthesis TG(15:0/18:4(6Z,9Z,12Z,15Z)/20:1(11Z)) (SMP17494); De Novo Triacylglycerol Biosynthesis TG(15:0/18:4(6Z,9Z,12Z,15Z)/20:2(11Z,14Z)) (SMP32641); De Novo Triacylglycerol Biosynthesis TG(15:0/18:4(6Z,9Z,12Z,15Z)/20:3(5Z,8Z,11Z)) (SMP17495); De Novo Triacylglycerol Biosynthesis TG(15:0/18:4(6Z,9Z,12Z,15Z)/20:3(8Z,11Z,14Z)) (SMP32642); De Novo Triacylglycerol Biosynthesis TG(15:0/18:4(6Z,9Z,12Z,15Z)/20:4(5Z,8Z,11Z,14Z)) (SMP17500); De Novo Triacylglycerol Biosynthesis TG(15:0/18:4(6Z,9Z,12Z,15Z)/20:4(8Z,11Z,14Z,17Z)) (SMP17506); De Novo Triacylglycerol Biosynthesis TG(15:0/18:4(6Z,9Z,12Z,15Z)/20:5(5Z,8Z,11Z,14Z,17Z)) (SMP17507); De Novo Triacylglycerol Biosynthesis TG(15:0/18:4(6Z,9Z,12Z,15Z)/22:0) (SMP17488); De Novo Triacylglycerol Biosynthesis TG(15:0/18:4(6Z,9Z,12Z,15Z)/22:1(13Z)) (SMP17496); De Novo Triacylglycerol Biosynthesis TG(15:0/18:4(6Z,9Z,12Z,15Z)/22:2(13Z,16Z)) (SMP17501); De Novo Triacylglycerol Biosynthesis TG(15:0/18:4(6Z,9Z,12Z,15Z)/22:4(7Z,10Z,13Z,16Z)) (SMP17502); De Novo Triacylglycerol Biosynthesis TG(15:0/18:4(6Z,9Z,12Z,15Z)/22:5(4Z,7Z,10Z,13Z,16Z)) (SMP17503); De Novo Triacylglycerol Biosynthesis TG(15:0/18:4(6Z,9Z,12Z,15Z)/22:5(7Z,10Z,13Z,16Z,19Z)) (SMP17508); De Novo Triacylglycerol Biosynthesis TG(15:0/18:4(6Z,9Z,12Z,15Z)/22:6(4Z,7Z,10Z,13Z,16Z,19Z)) (SMP17509); De Novo Triacylglycerol Biosynthesis TG(15:0/18:4(6Z,9Z,12Z,15Z)/24:0) (SMP17489); De Novo Triacylglycerol Biosynthesis TG(15:0/18:4(6Z,9Z,12Z,15Z)/24:1(15Z)) (SMP17497); De Novo Triacylglycerol Biosynthesis TG(15:0/20:0/14:1(9Z)) (SMP16190); De Novo Triacylglycerol Biosynthesis TG(15:0/20:0/15:0) (SMP17024); De Novo Triacylglycerol Biosynthesis TG(15:0/20:0/16:0) (SMP17025); De Novo Triacylglycerol Biosynthesis TG(15:0/20:0/16:1(9Z)) (SMP17030); De Novo Triacylglycerol Biosynthesis TG(15:0/20:0/18:0) (SMP17026); De Novo Triacylglycerol Biosynthesis TG(15:0/20:0/18:1(11Z)) (SMP17031); De Novo Triacylglycerol Biosynthesis TG(15:0/20:0/18:1(9Z)) (SMP17032); De Novo Triacylglycerol Biosynthesis TG(15:0/20:0/18:2(9Z,12Z)) (SMP17037); De Novo Triacylglycerol Biosynthesis TG(15:0/20:0/18:3(6Z,9Z,12Z)) (SMP17038); De Novo Triacylglycerol Biosynthesis TG(15:0/20:0/18:3(9Z,12Z,15Z)) (SMP17043); De Novo Triacylglycerol Biosynthesis TG(15:0/20:0/18:4(6Z,9Z,12Z,15Z)) (SMP17044); De Novo Triacylglycerol Biosynthesis TG(15:0/20:0/20:0) (SMP17027); De Novo Triacylglycerol Biosynthesis TG(15:0/20:0/20:1(11Z)) (SMP17033); De Novo Triacylglycerol Biosynthesis TG(15:0/20:0/20:2(11Z,14Z)) (SMP32643); De Novo Triacylglycerol Biosynthesis TG(15:0/20:0/20:3(5Z,8Z,11Z)) (SMP17034); De Novo Triacylglycerol Biosynthesis TG(15:0/20:0/20:3(8Z,11Z,14Z)) (SMP32644); De Novo Triacylglycerol Biosynthesis TG(15:0/20:0/20:4(5Z,8Z,11Z,14Z)) (SMP17039); De Novo Triacylglycerol Biosynthesis TG(15:0/20:0/20:4(8Z,11Z,14Z,17Z)) (SMP17045); De Novo Triacylglycerol Biosynthesis TG(15:0/20:0/20:5(5Z,8Z,11Z,14Z,17Z)) (SMP17046); De Novo Triacylglycerol Biosynthesis TG(15:0/20:0/22:0) (SMP17028); De Novo Triacylglycerol Biosynthesis TG(15:0/20:0/22:1(13Z)) (SMP17035); De Novo Triacylglycerol Biosynthesis TG(15:0/20:0/22:2(13Z,16Z)) (SMP17040); De Novo Triacylglycerol Biosynthesis TG(15:0/20:0/22:4(7Z,10Z,13Z,16Z)) (SMP17041); De Novo Triacylglycerol Biosynthesis TG(15:0/20:0/22:5(4Z,7Z,10Z,13Z,16Z)) (SMP17042); De Novo Triacylglycerol Biosynthesis TG(15:0/20:0/22:5(7Z,10Z,13Z,16Z,19Z)) (SMP17047); De Novo Triacylglycerol Biosynthesis TG(15:0/20:0/22:6(4Z,7Z,10Z,13Z,16Z,19Z)) (SMP17048); De Novo Triacylglycerol Biosynthesis TG(15:0/20:0/24:0) (SMP17029); De Novo Triacylglycerol Biosynthesis TG(15:0/20:0/24:1(15Z)) (SMP17036); De Novo Triacylglycerol Biosynthesis TG(15:0/20:1(11Z)/14:0) (SMP16191); De Novo Triacylglycerol Biosynthesis TG(15:0/20:1(11Z)/14:1(9Z)) (SMP17206); De Novo Triacylglycerol Biosynthesis TG(15:0/20:1(11Z)/15:0) (SMP17200); De Novo Triacylglycerol Biosynthesis TG(15:0/20:1(11Z)/16:0) (SMP17201); De Novo Triacylglycerol Biosynthesis TG(15:0/20:1(11Z)/16:1(9Z)) (SMP17207); De Novo Triacylglycerol Biosynthesis TG(15:0/20:1(11Z)/18:0) (SMP17202); De Novo Triacylglycerol Biosynthesis TG(15:0/20:1(11Z)/18:1(11Z)) (SMP17208); De Novo Triacylglycerol Biosynthesis TG(15:0/20:1(11Z)/18:1(9Z)) (SMP17209); De Novo Triacylglycerol Biosynthesis TG(15:0/20:1(11Z)/18:2(9Z,12Z)) (SMP17214); De Novo Triacylglycerol Biosynthesis TG(15:0/20:1(11Z)/18:3(6Z,9Z,12Z)) (SMP17215); De Novo Triacylglycerol Biosynthesis TG(15:0/20:1(11Z)/18:3(9Z,12Z,15Z)) (SMP17220); De Novo Triacylglycerol Biosynthesis TG(15:0/20:1(11Z)/18:4(6Z,9Z,12Z,15Z)) (SMP17221); De Novo Triacylglycerol Biosynthesis TG(15:0/20:1(11Z)/20:0) (SMP17203); De Novo Triacylglycerol Biosynthesis TG(15:0/20:1(11Z)/20:1(11Z)) (SMP17210); De Novo Triacylglycerol Biosynthesis TG(15:0/20:1(11Z)/20:2(11Z,14Z)) (SMP32645); De Novo Triacylglycerol Biosynthesis TG(15:0/20:1(11Z)/20:3(5Z,8Z,11Z)) (SMP17211); De Novo Triacylglycerol Biosynthesis TG(15:0/20:1(11Z)/20:3(8Z,11Z,14Z)) (SMP32646); De Novo Triacylglycerol Biosynthesis TG(15:0/20:1(11Z)/20:4(5Z,8Z,11Z,14Z)) (SMP17216); De Novo Triacylglycerol Biosynthesis TG(15:0/20:1(11Z)/20:4(8Z,11Z,14Z,17Z)) (SMP17222); De Novo Triacylglycerol Biosynthesis TG(15:0/20:1(11Z)/20:5(5Z,8Z,11Z,14Z,17Z)) (SMP17223); De Novo Triacylglycerol Biosynthesis TG(15:0/20:1(11Z)/22:0) (SMP17204); De Novo Triacylglycerol Biosynthesis TG(15:0/20:1(11Z)/22:1(13Z)) (SMP17212); De Novo Triacylglycerol Biosynthesis TG(15:0/20:1(11Z)/22:2(13Z,16Z)) (SMP17217); De Novo Triacylglycerol Biosynthesis TG(15:0/20:1(11Z)/22:4(7Z,10Z,13Z,16Z)) (SMP17218); De Novo Triacylglycerol Biosynthesis TG(15:0/20:1(11Z)/22:5(4Z,7Z,10Z,13Z,16Z)) (SMP17219); De Novo Triacylglycerol Biosynthesis TG(15:0/20:1(11Z)/22:5(7Z,10Z,13Z,16Z,19Z)) (SMP17224); De Novo Triacylglycerol Biosynthesis TG(15:0/20:1(11Z)/22:6(4Z,7Z,10Z,13Z,16Z,19Z)) (SMP17225); De Novo Triacylglycerol Biosynthesis TG(15:0/20:1(11Z)/24:0) (SMP17205); De Novo Triacylglycerol Biosynthesis TG(15:0/20:1(11Z)/24:1(15Z)) (SMP17213); De Novo Triacylglycerol Biosynthesis TG(15:0/20:2(11Z,14Z)/14:1(9Z)) (SMP32647); De Novo Triacylglycerol Biosynthesis TG(15:0/20:2(11Z,14Z)/15:0) (SMP32648); De Novo Triacylglycerol Biosynthesis TG(15:0/20:2(11Z,14Z)/16:0) (SMP32649); De Novo Triacylglycerol Biosynthesis TG(15:0/20:2(11Z,14Z)/16:1(9Z)) (SMP32650); De Novo Triacylglycerol Biosynthesis TG(15:0/20:2(11Z,14Z)/18:0) (SMP32651); De Novo Triacylglycerol Biosynthesis TG(15:0/20:2(11Z,14Z)/18:1(11Z)) (SMP32652); De Novo Triacylglycerol Biosynthesis TG(15:0/20:2(11Z,14Z)/18:1(9Z)) (SMP32653); De Novo Triacylglycerol Biosynthesis TG(15:0/20:2(11Z,14Z)/18:2(9Z,12Z)) (SMP32654); De Novo Triacylglycerol Biosynthesis TG(15:0/20:2(11Z,14Z)/18:3(6Z,9Z,12Z)) (SMP32655); De Novo Triacylglycerol Biosynthesis TG(15:0/20:2(11Z,14Z)/18:3(9Z,12Z,15Z)) (SMP32656); De Novo Triacylglycerol Biosynthesis TG(15:0/20:2(11Z,14Z)/18:4(6Z,9Z,12Z,15Z)) (SMP32657); De Novo Triacylglycerol Biosynthesis TG(15:0/20:2(11Z,14Z)/20:0) (SMP32658); De Novo Triacylglycerol Biosynthesis TG(15:0/20:2(11Z,14Z)/20:1(11Z)) (SMP32659); De Novo Triacylglycerol Biosynthesis TG(15:0/20:2(11Z,14Z)/20:2(11Z,14Z)) (SMP32660); De Novo Triacylglycerol Biosynthesis TG(15:0/20:2(11Z,14Z)/20:3(5Z,8Z,11Z)) (SMP32661); De Novo Triacylglycerol Biosynthesis TG(15:0/20:2(11Z,14Z)/20:3(8Z,11Z,14Z)) (SMP32662); De Novo Triacylglycerol Biosynthesis TG(15:0/20:2(11Z,14Z)/20:4(5Z,8Z,11Z,14Z)) (SMP32663); De Novo Triacylglycerol Biosynthesis TG(15:0/20:2(11Z,14Z)/20:4(8Z,11Z,14Z,17Z)) (SMP32664); De Novo Triacylglycerol Biosynthesis TG(15:0/20:2(11Z,14Z)/20:5(5Z,8Z,11Z,14Z,17Z)) (SMP32665); De Novo Triacylglycerol Biosynthesis TG(15:0/20:2(11Z,14Z)/22:0) (SMP32666); De Novo Triacylglycerol Biosynthesis TG(15:0/20:2(11Z,14Z)/22:1(13Z)) (SMP32667); De Novo Triacylglycerol Biosynthesis TG(15:0/20:2(11Z,14Z)/22:2(13Z,16Z)) (SMP32668); De Novo Triacylglycerol Biosynthesis TG(15:0/20:2(11Z,14Z)/22:4(7Z,10Z,13Z,16Z)) (SMP32669); De Novo Triacylglycerol Biosynthesis TG(15:0/20:2(11Z,14Z)/22:5(4Z,7Z,10Z,13Z,16Z)) (SMP32670); De Novo Triacylglycerol Biosynthesis TG(15:0/20:2(11Z,14Z)/22:5(7Z,10Z,13Z,16Z,19Z)) (SMP32671); De Novo Triacylglycerol Biosynthesis TG(15:0/20:2(11Z,14Z)/22:6(4Z,7Z,10Z,13Z,16Z,19Z)) (SMP32672); De Novo Triacylglycerol Biosynthesis TG(15:0/20:2(11Z,14Z)/24:0) (SMP32673); De Novo Triacylglycerol Biosynthesis TG(15:0/20:2(11Z,14Z)/24:1(15Z)) (SMP32674); De Novo Triacylglycerol Biosynthesis TG(15:0/20:3(5Z,8Z,11Z)/14:1(9Z)) (SMP17232); De Novo Triacylglycerol Biosynthesis TG(15:0/20:3(5Z,8Z,11Z)/15:0) (SMP17226); De Novo Triacylglycerol Biosynthesis TG(15:0/20:3(5Z,8Z,11Z)/16:0) (SMP17227); De Novo Triacylglycerol Biosynthesis TG(15:0/20:3(5Z,8Z,11Z)/16:1(9Z)) (SMP17233); De Novo Triacylglycerol Biosynthesis TG(15:0/20:3(5Z,8Z,11Z)/18:0) (SMP17228); De Novo Triacylglycerol Biosynthesis TG(15:0/20:3(5Z,8Z,11Z)/18:1(11Z)) (SMP17234); De Novo Triacylglycerol Biosynthesis TG(15:0/20:3(5Z,8Z,11Z)/18:1(9Z)) (SMP17235); De Novo Triacylglycerol Biosynthesis TG(15:0/20:3(5Z,8Z,11Z)/18:2(9Z,12Z)) (SMP17240); De Novo Triacylglycerol Biosynthesis TG(15:0/20:3(5Z,8Z,11Z)/18:3(6Z,9Z,12Z)) (SMP17241); De Novo Triacylglycerol Biosynthesis TG(15:0/20:3(5Z,8Z,11Z)/18:3(9Z,12Z,15Z)) (SMP17246); De Novo Triacylglycerol Biosynthesis TG(15:0/20:3(5Z,8Z,11Z)/18:4(6Z,9Z,12Z,15Z)) (SMP17247); De Novo Triacylglycerol Biosynthesis TG(15:0/20:3(5Z,8Z,11Z)/20:0) (SMP17229); De Novo Triacylglycerol Biosynthesis TG(15:0/20:3(5Z,8Z,11Z)/20:1(11Z)) (SMP17236); De Novo Triacylglycerol Biosynthesis TG(15:0/20:3(5Z,8Z,11Z)/20:2(11Z,14Z)) (SMP32675); De Novo Triacylglycerol Biosynthesis TG(15:0/20:3(5Z,8Z,11Z)/20:3(5Z,8Z,11Z)) (SMP17237); De Novo Triacylglycerol Biosynthesis TG(15:0/20:3(5Z,8Z,11Z)/20:3(8Z,11Z,14Z)) (SMP32676); De Novo Triacylglycerol Biosynthesis TG(15:0/20:3(5Z,8Z,11Z)/20:4(5Z,8Z,11Z,14Z)) (SMP17242); De Novo Triacylglycerol Biosynthesis TG(15:0/20:3(5Z,8Z,11Z)/20:4(8Z,11Z,14Z,17Z)) (SMP17248); De Novo Triacylglycerol Biosynthesis TG(15:0/20:3(5Z,8Z,11Z)/20:5(5Z,8Z,11Z,14Z,17Z)) (SMP17249); De Novo Triacylglycerol Biosynthesis TG(15:0/20:3(5Z,8Z,11Z)/22:0) (SMP17230); De Novo Triacylglycerol Biosynthesis TG(15:0/20:3(5Z,8Z,11Z)/22:1(13Z)) (SMP17238); De Novo Triacylglycerol Biosynthesis TG(15:0/20:3(5Z,8Z,11Z)/22:2(13Z,16Z)) (SMP17243); De Novo Triacylglycerol Biosynthesis TG(15:0/20:3(5Z,8Z,11Z)/22:4(7Z,10Z,13Z,16Z)) (SMP17244); De Novo Triacylglycerol Biosynthesis TG(15:0/20:3(5Z,8Z,11Z)/22:5(4Z,7Z,10Z,13Z,16Z)) (SMP17245); De Novo Triacylglycerol Biosynthesis TG(15:0/20:3(5Z,8Z,11Z)/22:5(7Z,10Z,13Z,16Z,19Z)) (SMP17250); De Novo Triacylglycerol Biosynthesis TG(15:0/20:3(5Z,8Z,11Z)/22:6(4Z,7Z,10Z,13Z,16Z,19Z)) (SMP17251); De Novo Triacylglycerol Biosynthesis TG(15:0/20:3(5Z,8Z,11Z)/24:0) (SMP17231); De Novo Triacylglycerol Biosynthesis TG(15:0/20:3(5Z,8Z,11Z)/24:1(15Z)) (SMP17239); De Novo Triacylglycerol Biosynthesis TG(15:0/20:3(8Z,11Z,14Z)/14:1(9Z)) (SMP32677); De Novo Triacylglycerol Biosynthesis TG(15:0/20:3(8Z,11Z,14Z)/15:0) (SMP32678); De Novo Triacylglycerol Biosynthesis TG(15:0/20:3(8Z,11Z,14Z)/16:0) (SMP32679); De Novo Triacylglycerol Biosynthesis TG(15:0/20:3(8Z,11Z,14Z)/16:1(9Z)) (SMP32680); De Novo Triacylglycerol Biosynthesis TG(15:0/20:3(8Z,11Z,14Z)/18:0) (SMP32681); De Novo Triacylglycerol Biosynthesis TG(15:0/20:3(8Z,11Z,14Z)/18:1(11Z)) (SMP32682); De Novo Triacylglycerol Biosynthesis TG(15:0/20:3(8Z,11Z,14Z)/18:1(9Z)) (SMP32683); De Novo Triacylglycerol Biosynthesis TG(15:0/20:3(8Z,11Z,14Z)/18:2(9Z,12Z)) (SMP32684); De Novo Triacylglycerol Biosynthesis TG(15:0/20:3(8Z,11Z,14Z)/18:3(6Z,9Z,12Z)) (SMP32685); De Novo Triacylglycerol Biosynthesis TG(15:0/20:3(8Z,11Z,14Z)/18:3(9Z,12Z,15Z)) (SMP32686); De Novo Triacylglycerol Biosynthesis TG(15:0/20:3(8Z,11Z,14Z)/18:4(6Z,9Z,12Z,15Z)) (SMP32687); De Novo Triacylglycerol Biosynthesis TG(15:0/20:3(8Z,11Z,14Z)/20:0) (SMP32688); De Novo Triacylglycerol Biosynthesis TG(15:0/20:3(8Z,11Z,14Z)/20:1(11Z)) (SMP32689); De Novo Triacylglycerol Biosynthesis TG(15:0/20:3(8Z,11Z,14Z)/20:2(11Z,14Z)) (SMP32690); De Novo Triacylglycerol Biosynthesis TG(15:0/20:3(8Z,11Z,14Z)/20:3(5Z,8Z,11Z)) (SMP32691); De Novo Triacylglycerol Biosynthesis TG(15:0/20:3(8Z,11Z,14Z)/20:3(8Z,11Z,14Z)) (SMP32692); De Novo Triacylglycerol Biosynthesis TG(15:0/20:3(8Z,11Z,14Z)/20:4(5Z,8Z,11Z,14Z)) (SMP32693); De Novo Triacylglycerol Biosynthesis TG(15:0/20:3(8Z,11Z,14Z)/20:4(8Z,11Z,14Z,17Z)) (SMP32694); De Novo Triacylglycerol Biosynthesis TG(15:0/20:3(8Z,11Z,14Z)/20:5(5Z,8Z,11Z,14Z,17Z)) (SMP32695); De Novo Triacylglycerol Biosynthesis TG(15:0/20:3(8Z,11Z,14Z)/22:0) (SMP32696); De Novo Triacylglycerol Biosynthesis TG(15:0/20:3(8Z,11Z,14Z)/22:1(13Z)) (SMP32697); De Novo Triacylglycerol Biosynthesis TG(15:0/20:3(8Z,11Z,14Z)/22:2(13Z,16Z)) (SMP32698); De Novo Triacylglycerol Biosynthesis TG(15:0/20:3(8Z,11Z,14Z)/22:4(7Z,10Z,13Z,16Z)) (SMP32699); De Novo Triacylglycerol Biosynthesis TG(15:0/20:3(8Z,11Z,14Z)/22:5(4Z,7Z,10Z,13Z,16Z)) (SMP32700); De Novo Triacylglycerol Biosynthesis TG(15:0/20:3(8Z,11Z,14Z)/22:5(7Z,10Z,13Z,16Z,19Z)) (SMP32701); De Novo Triacylglycerol Biosynthesis TG(15:0/20:3(8Z,11Z,14Z)/22:6(4Z,7Z,10Z,13Z,16Z,19Z)) (SMP32702); De Novo Triacylglycerol Biosynthesis TG(15:0/20:3(8Z,11Z,14Z)/24:0) (SMP32703)

Protein: Glycerol-3-phosphate acyltransferase 1, mitochondrial (gene GPAM, UniProt Q9HCL2, HMDBP00838, locus 10q25.2); also called GPAT-1 (part 88 of 163)